Cell Envelope Biosynthesis in an organism or community that the file does not name
Subsystem of SRR9220717.asm1 (Gibbons-Lab/2021_microbiome_course_data), a genome-scale metabolic model of an organism or community that the file does not name. It holds 53 reactions and 40 genes.
The model file names no subsystems; reactions are grouped by the subsystem or pathway that their identifiers have in BiGG, VMH, KEGG or MetaCyc, so a group may be only a fragment of its pathway.

reaction | equation | compartment | EC | gene rule | PMID
3HAD80: 3-hydroxyacyl-[acyl-carrier-protein] dehydratase (n-C8:0) | (R)-3-Hydroxyoctanoyl-[acyl-carrier protein] => H2O + Trans-Oct-2-enoyl-[acyl-carrier protein] | cytosol | 2.3.1.-, 2.3.1.85, 2.3.1.86, 4.2.1.58, 4.2.1.59, 4.2.1.61 | k141_142_113 or k141_193_203 | -
EAR80x: Enoyl-[acyl-carrier-protein] reductase (NADH) (n-C8:0) | H+ + Nicotinamide adenine dinucleotide - reduced + Trans-Oct-2-enoyl-[acyl-carrier protein] => Nicotinamide adenine dinucleotide + Octanoyl-ACP (n-C8:0ACP) | cytosol | 2.3.1.- | k141_30_38 | -
FA80ACPHi: Fatty-acyl-ACP hydrolase | H2O + Octanoyl-ACP (n-C8:0ACP) => Acyl carrier protein + H+ + Octanoate (n-C8:0) | cytosol | 3.1.2.21 | k141_190_90 | -
AACPS2: Acyl-[acyl-carrier-protein] synthetase  (n-C14:1) | Acyl carrier protein + ATP + Tetradecenoate (n-C14:1) => AMP + Diphosphate + Cis-tetradec-7-enoyl-[acyl-carrier protein] (n-C14:1) | cytosol | 6.2.1.20 | k141_141_164 or (k141_128_2 and k141_141_164) | -
FA141ACPHi: Fatty-acyl-ACP hydrolase | H2O + Cis-tetradec-7-enoyl-[acyl-carrier protein] (n-C14:1) => Acyl carrier protein + H+ + Tetradecenoate (n-C14:1) | cytosol | 3.1.2.14 | k141_190_90 or k141_215_367 | -
AACPS4: Acyl-[acyl-carrier-protein] synthetase  (n-C16:1) | Acyl carrier protein + ATP + Hexadecenoate (n-C16:1) => AMP + Cis-hexadec-9-enoyl-[acyl-carrier protein] (n-C16:1) + Diphosphate | cytosol | - | k141_141_164 or (k141_128_2 and k141_141_164) | -
FA161ACPHi: Fatty-acyl-ACP hydrolase | H2O + Cis-hexadec-9-enoyl-[acyl-carrier protein] (n-C16:1) => Acyl carrier protein + H+ + Hexadecenoate (n-C16:1) | cytosol | 3.1.2.14 | k141_190_90 or k141_215_367 | -
AACPS7: Acyl-[acyl-carrier-protein] synthetase  (n-C12:0) | Acyl carrier protein + ATP + Dodecanoate (n-C12:0) => AMP + Dodecanoyl-ACP (n-C12:0ACP) + Diphosphate | cytosol | 6.2.1. | k141_141_164 or (k141_128_2 and k141_141_164) | -
FA120ACPHi: Fatty-acyl-ACP hydrolase | Dodecanoyl-ACP (n-C12:0ACP) + H2O => Acyl carrier protein + Dodecanoate (n-C12:0) + H+ | cytosol | 3.1.2.21 | k141_190_90 or k141_215_367 | -
AACPS9: Acyl-[acyl-carrier-protein] synthetase  (n-C8:0) | Acyl carrier protein + ATP + Octanoate (n-C8:0) => AMP + Octanoyl-ACP (n-C8:0ACP) + Diphosphate | cytosol | 6.2.1. | k141_141_164 or (k141_128_2 and k141_141_164) | -
EAR80y: Enoyl-[acyl-carrier-protein] reductase (NADPH) (n-C8:0) | H+ + Nicotinamide adenine dinucleotide phosphate - reduced + Trans-Oct-2-enoyl-[acyl-carrier protein] => Nicotinamide adenine dinucleotide phosphate + Octanoyl-ACP (n-C8:0ACP) | cytosol | 2.3.1.86 | k141_30_38 | -
ALAALAr: D-alanine-D-alanine ligase (reversible) | 2 D-Alanine + ATP <=> ADP + D-Alanyl-D-alanine + H+ + Phosphate | cytosol | 6.3.2.4 | k141_190_113 or k141_193_118 | -
UGMDDS: UDP-N-acetylmuramoyl-L-alanyl-D-glutamyl-meso-2,6-diaminopimeloyl-D-alanyl-D-alanine synthetase | D-Alanyl-D-alanine + ATP + UDP-N-acetylmuramoyl-L-alanyl-D-gamma-glutamyl-meso-2,6-diaminopimelate => ADP + H+ + Phosphate + UDP-N-acetylmuramoyl-L-alanyl-D-glutamyl-meso-2,6-diaminopimeloyl-D-alanyl-D-alanine | cytosol | 6.3.2.10 | k141_193_112 | -
PAPPT3: Phospho-N-acetylmuramoyl-pentapeptide-transferase (meso-2,6-diaminopimelate) | Undecaprenyl phosphate + UDP-N-acetylmuramoyl-L-alanyl-D-glutamyl-meso-2,6-diaminopimeloyl-D-alanyl-D-alanine => Undecaprenyl-diphospho-N-acetylmuramoyl-L-alanyl-D-glutamyl-meso-2,6-diaminopimeloyl-D-alanyl-D-alanine + UMP | cytosol | 2.7.8.13 | k141_193_113 | -
UAGPT3: UDP-N-acetylglucosamine-N-acetylmuramyl-(pentapeptide)pyrophosphoryl-undecaprenol N-acetylglucosamine transferase | UDP-N-acetyl-D-glucosamine + Undecaprenyl-diphospho-N-acetylmuramoyl-L-alanyl-D-glutamyl-meso-2,6-diaminopimeloyl-D-alanyl-D-alanine => H+ + Undecaprenyl-diphospho-N-acetylmuramoyl-(N-acetylglucosamine)-L-ala-D-glu-meso-2,6-diaminopimeloyl-D-ala-D-ala + UDP | cytosol | 2.4.1.227 | k141_193_116 | -
ETHAAL: Ethanolamine ammonia-lyase | Ethanolamine => Acetaldehyde + Ammonium | cytosol | 4.3.1.7 | k141_102_59 or (k141_102_59 and k141_102_60) | -
FACOAL100t2pp: Fatty-acid-CoA ligase (decanoate transport via vectoral Co-A coupling) | ATP [cytosol] + Coenzyme A [cytosol] + Decanoate (n-C10:0) [periplasm] + H+ [periplasm] => AMP [cytosol] + Decanoyl-CoA (n-C10:0CoA) [cytosol] + H+ [cytosol] + Diphosphate [cytosol] | several | - | k141_136_120 or k141_215_193 or k141_215_91 | -
FACOAE100: Fatty-acid-CoA thioesterase (decanoate) | Decanoyl-CoA (n-C10:0CoA) + H2O => Coenzyme A + Decanoate (n-C10:0) + H+ | cytosol | 3.1.2.2 | k141_190_41 | -
FACOAL120t2pp: Fatty-acid-CoA ligase (dodecanoate transport via vectoral Co-A coupling) | ATP [cytosol] + Coenzyme A [cytosol] + Dodecanoate (n-C12:0) [periplasm] + H+ [periplasm] => AMP [cytosol] + Dodecanoyl-CoA (n-C12:0CoA) [cytosol] + H+ [cytosol] + Diphosphate [cytosol] | several | - | k141_136_120 or k141_215_193 or k141_215_91 | -
FACOAE120: Fatty-acid-CoA thioesterase (dodecanoate) | Dodecanoyl-CoA (n-C12:0CoA) + H2O => Coenzyme A + Dodecanoate (n-C12:0) + H+ | cytosol | 3.1.2.2 | k141_190_41 | -
FACOAL140t2pp: Fatty-acid-CoA ligase (tetradecanoate transport via vectoral Co-A coupling) | ATP [cytosol] + Coenzyme A [cytosol] + H+ [periplasm] + Tetradecanoate (n-C14:0) [periplasm] => AMP [cytosol] + H+ [cytosol] + Diphosphate [cytosol] + Tetradecanoyl-CoA (n-C14:0CoA) [cytosol] | several | - | k141_136_120 or k141_215_193 or k141_215_91 | -
FACOAE140: Fatty-acid-CoA thioesterase (tetradecanoate) | H2O + Tetradecanoyl-CoA (n-C14:0CoA) => Coenzyme A + H+ + Tetradecanoate (n-C14:0) | cytosol | 3.1.2.2 | k141_190_41 | -
FACOAL141t2pp: Fatty-acid-CoA ligase (tetradecenoate transport via vectoral Co-A coupling) | ATP [cytosol] + Coenzyme A [cytosol] + H+ [periplasm] + Tetradecenoate (n-C14:1) [periplasm] => AMP [cytosol] + H+ [cytosol] + Diphosphate [cytosol] + Tetradecenoyl-CoA (n-C14:1CoA) [cytosol] | several | - | k141_136_120 or k141_215_193 or k141_215_91 | -
FACOAE141: Fatty-acid-CoA thioesterase (tetradecenoate) | H2O + Tetradecenoyl-CoA (n-C14:1CoA) => Coenzyme A + H+ + Tetradecenoate (n-C14:1) | cytosol | - | k141_190_41 | -
FACOAL160t2pp: Fatty-acid-CoA ligase (hexadecanoate transport via vectoral Co-A coupling) | ATP [cytosol] + Coenzyme A [cytosol] + H+ [periplasm] + Hexadecanoate (n-C16:0) [periplasm] => AMP [cytosol] + H+ [cytosol] + Palmitoyl-CoA (n-C16:0CoA) [cytosol] + Diphosphate [cytosol] | several | - | k141_136_120 or k141_215_193 or k141_215_91 | -
FACOAE160: Fatty-acid-CoA thioesterase (hexadecanoate) | H2O + Palmitoyl-CoA (n-C16:0CoA) => Coenzyme A + H+ + Hexadecanoate (n-C16:0) | cytosol | 3.1.2.2, 3.1.2.22 | k141_190_41 | -
FACOAL161t2pp: Fatty-acid-CoA ligase (hexadecenoate transport via vectoral Co-A coupling) | ATP [cytosol] + Coenzyme A [cytosol] + H+ [periplasm] + Hexadecenoate (n-C16:1) [periplasm] => AMP [cytosol] + H+ [cytosol] + Hexadecenoyl-CoA (n-C16:1CoA) [cytosol] + Diphosphate [cytosol] | several | - | k141_136_120 or k141_215_193 or k141_215_91 | -
FACOAE161: Fatty-acid-CoA thioesterase (hexadecenoate) | H2O + Hexadecenoyl-CoA (n-C16:1CoA) => Coenzyme A + H+ + Hexadecenoate (n-C16:1) | cytosol | - | k141_190_41 | -
FACOAL180t2pp: Fatty-acid-CoA ligase (octadecanoate transport via vectoral Co-A coupling) | ATP [cytosol] + Coenzyme A [cytosol] + H+ [periplasm] + Octadecanoate (n-C18:0) [periplasm] => AMP [cytosol] + H+ [cytosol] + Diphosphate [cytosol] + Stearoyl-CoA (n-C18:0CoA) [cytosol] | several | - | k141_136_120 or k141_215_193 or k141_215_91 | -
FACOAE180: Fatty-acid-CoA thioesterase (octadecanoate) | H2O + Stearoyl-CoA (n-C18:0CoA) => Coenzyme A + H+ + Octadecanoate (n-C18:0) | cytosol | 3.1.2.2 | k141_190_41 | -
FACOAL181t2pp: Fatty-acid-CoA ligase (octadecenoate transport via vectoral Co-A coupling) | ATP [cytosol] + Coenzyme A [cytosol] + H+ [periplasm] + Octadecenoate (n-C18:1) [periplasm] => AMP [cytosol] + H+ [cytosol] + Octadecenoyl-CoA (n-C18:1CoA) [cytosol] + Diphosphate [cytosol] | several | - | k141_136_120 or k141_215_193 or k141_215_91 | -
FACOAE181: Fatty-acid-CoA thioesterase (octadecenoate) | H2O + Octadecenoyl-CoA (n-C18:1CoA) => Coenzyme A + H+ + Octadecenoate (n-C18:1) | cytosol | - | k141_190_41 | -
FACOAL60t2pp: Fatty-acid-CoA ligase (hexanoate transport via vectoral Co-A coupling) | ATP [cytosol] + Coenzyme A [cytosol] + H+ [periplasm] + Hexanoate (n-C6:0) [periplasm] => AMP [cytosol] + H+ [cytosol] + Hexanoyl-CoA (n-C6:0CoA) [cytosol] + Diphosphate [cytosol] | several | - | k141_136_120 or k141_215_193 or k141_215_91 | -
FACOAE60: Fatty-acid-CoA thioesterase (hexanoate) | H2O + Hexanoyl-CoA (n-C6:0CoA) => Coenzyme A + H+ + Hexanoate (n-C6:0) | cytosol | - | k141_190_41 | -
FACOAL80t2pp: Fatty-acid-CoA ligase (octanoate transport via vectoral Co-A coupling) | ATP [cytosol] + Coenzyme A [cytosol] + H+ [periplasm] + Octanoate (n-C8:0) [periplasm] => AMP [cytosol] + H+ [cytosol] + Octanoyl-CoA (n-C8:0CoA) [cytosol] + Diphosphate [cytosol] | several | - | k141_136_120 or k141_215_193 or k141_215_91 | -
FACOAE80: Fatty-acid-CoA thioesterase (octanoate) | H2O + Octanoyl-CoA (n-C8:0CoA) => Coenzyme A + H+ + Octanoate (n-C8:0) | cytosol | - | k141_190_41 | -
G1PACT: Glucosamine-1-phosphate N-acetyltransferase | Acetyl-CoA + D-Glucosamine 1-phosphate => N-Acetyl-D-glucosamine 1-phosphate + Coenzyme A + H+ | cytosol | 2.3.1.157, 2.3.1.4 | k141_112_65 | -
UAGDP: UDP-N-acetylglucosamine diphosphorylase | N-Acetyl-D-glucosamine 1-phosphate + H+ + UTP => Diphosphate + UDP-N-acetyl-D-glucosamine | cytosol | 2.7.7.23 | k141_112_65 | -
UAGCVT: UDP-N-acetylglucosamine 1-carboxyvinyltransferase | Phosphoenolpyruvate + UDP-N-acetyl-D-glucosamine => Phosphate + UDP-N-acetyl-3-O-(1-carboxyvinyl)-D-glucosamine | cytosol | 2.5.1.7 | k141_195_172 | -
UAPGR: UDP-N-acetylenolpyruvoylglucosamine reductase | H+ + Nicotinamide adenine dinucleotide phosphate - reduced + UDP-N-acetyl-3-O-(1-carboxyvinyl)-D-glucosamine => Nicotinamide adenine dinucleotide phosphate + UDP-N-acetylmuramate | cytosol | 1.3.1.98 | k141_106_1 or k141_127_45 | -
UAMAS: UDP-N-acetylmuramoyl-L-alanine synthetase | L-Alanine + ATP + UDP-N-acetylmuramate => ADP + H+ + Phosphate + UDP-N-acetylmuramoyl-L-alanine | cytosol | 6.3.2.8 | k141_193_117 or k141_36_40 | -
UAMAGS: UDP-N-acetylmuramoyl-L-alanyl-D-glutamate synthetase | ATP + D-Glutamate + UDP-N-acetylmuramoyl-L-alanine => ADP + H+ + Phosphate + UDP-N-acetylmuramoyl-L-alanyl-D-glutamate | cytosol | 6.3.2.9 | k141_193_114 | -
UAAGDS: UDP-N-acetylmuramoyl-L-alanyl-D-glutamyl-meso-2,6-diaminopimelate synthetase | Meso-2,6-Diaminoheptanedioate + ATP + UDP-N-acetylmuramoyl-L-alanyl-D-glutamate => ADP + H+ + Phosphate + UDP-N-acetylmuramoyl-L-alanyl-D-gamma-glutamyl-meso-2,6-diaminopimelate | cytosol | 6.3.2.13 | k141_193_111 | -
GALUi: UTP-glucose-1-phosphate uridylyltransferase (irreversible) | D-Glucose 1-phosphate + H+ + UTP => Diphosphate + UDPglucose | cytosol | 2.7.7.64, 2.7.7.9 | k141_179_58 or k141_54_1 or (k141_104_29 and k141_54_1) | -
GF6PTA: Glutamine-fructose-6-phosphate transaminase | D-Fructose 6-phosphate + L-Glutamine => D-Glucosamine 6-phosphate + L-Glutamate | cytosol | 2.6.1.16 | k141_112_64 | -
PGAMT: Phosphoglucosamine mutase | D-Glucosamine 1-phosphate <=> D-Glucosamine 6-phosphate | cytosol | 5.4.2.10 | k141_195_159 | -
GLUR: Glutamate racemase | D-Glutamate <=> L-Glutamate | cytosol | 5.1.1.3 | k141_172_137 | -
MI1PP: Myo-inositol 1-phosphatase | H2O + 1D-myo-Inositol 1-phosphate => Myo-Inositol + Phosphate | cytosol | 3.1.3.25 | k141_0_85 or k141_36_54 | -
UDCPDP: Undecaprenyl-diphosphatase | H2O + Undecaprenyl diphosphate => H+ + Phosphate + Undecaprenyl phosphate | cytosol | - | k141_195_47 or k141_217_42 or k141_30_27 | -
UDCPDPex: Undecaprenyl-diphosphatase (periplasm) | H2O + Undecaprenyl diphosphate => H+ + Phosphate + Undecaprenyl phosphate | extracellular space | - | k141_195_47 | -
GDPMNH: GDP-mannose mannosyl hydrolase | GDP-D-mannose + H2O => GDP + H+ + D-Mannose | cytosol | - | k141_104_19 | -
GDPMNP: GDP-mannose phyrophosphatase | GDP-D-mannose + H2O => GMP + 2 H+ + D-Mannose 1-phosphate | cytosol | 3.6.1.-, 3.6.1.21 | k141_102_42 | -
MAN1PT2: Mannose-1-phosphate guanylyltransferase (GDP) | GDP + H+ + D-Mannose 1-phosphate => GDP-D-mannose + Phosphate | cytosol | 2.7.7.22 | k141_104_21 or k141_179_58 | -

Genes: k141_142_113, k141_193_203, k141_141_164, k141_128_2, k141_190_113, k141_193_118, k141_30_38, k141_102_59, k141_102_60, k141_190_90, k141_215_367, k141_190_41, k141_136_120, k141_215_193, k141_215_91, k141_112_65, k141_179_58, k141_54_1, k141_104_29, k141_104_19, k141_102_42, k141_112_64, k141_172_137, k141_104_21, k141_0_85, k141_36_54, k141_193_113, k141_195_159, k141_193_111, k141_195_172, k141_193_116, k141_193_114, k141_193_117, k141_36_40, k141_106_1, k141_127_45, k141_195_47, k141_217_42, k141_30_27, k141_193_112